One subsystem of No description (dengxiao01/model_contorl), a genome-scale metabolic model of Candida albicans SC5314: 6 reactions and 7 genes.
The model file names no subsystems; reactions are grouped by the subsystem or pathway that their identifiers have in BiGG, VMH, KEGG or MetaCyc, so a group may be only a fragment of its pathway.

1. mnxr102209, EC 4.1.1.17, 4.1.1.19, 4.1.1.86
   putrescine + CO2 <-> H(+) + L-ornithine  (generic compartment 1)
   Genes: SPE1;ORD1;CAALFM_C100740CA;CaO19.13453;CaO19.6032

2. mnxr125830, EC 4.2.1.109
   5-methylsulfanyl-2,3-dioxopentyl phosphate + H2O <-> S-methyl-5-thio-D-ribulose 1-phosphate  (generic compartment 1)
   Genes: MDE1;CAALFM_C502820CA;CaO19.11782;CaO19.4306

3. mnxr188460, EC 5.3.1.23
   S-methyl-5-thio-alpha-D-ribose 1-phosphate <-> S-methyl-5-thio-D-ribulose 1-phosphate  (generic compartment 1)
   Genes: MRI1;CAALFM_C201160WA;CaO19.2008;CaO19.9559

4. mnxr188451, EC 2.4.2.28
   S-methyl-5'-thioadenosine + phosphate <-> S-methyl-5-thio-alpha-D-ribose 1-phosphate + adenine  (generic compartment 1)
   Genes: MEU1;CAALFM_C303790WA;CaO19.14200;CaO19.6938

5. mnxr190531, EC 2.3.1.1, 2.3.1.183, 6.3.4.16
   acetyl-CoA + L-glutamate <-> H(+) + CoA + N-acetyl-L-glutamate  (generic compartment 1)
   Genes: ECM42;ECM40;CAALFM_C702150CA;CaJ7.0250;CaO19.13853;CaO19.6500 or ARG2;CAALFM_C105020CA;CaO19.56;CaO19.7717

6. mnxr96485, EC 6.3.4.16, 6.3.5.5
   carbamoyl phosphate + 2 H(+) + 2 ADP + L-glutamate + phosphate <-> L-glutamine + 2 ATP + hydrogencarbonate + H2O  (generic compartment 1)
   Genes: CPA1;CAALFM_C401550CA;CaO19.12100;CaO19.4630

Subsystem: Arginine and proline metabolism